quinate degradation II in Pseudomonas putida KT2440
Subsystem of RA8 (SystemsBioinformatics/pub-data), a genome-scale metabolic model of Pseudomonas putida KT2440. It holds 3 reactions and 5 genes.

1. quinate dehydrogenase, EC 1.1.1.24
   NAD+ + L-quinate -> 3-dehydroquinate + NADH + H+  (system)
   Genes: PP_2406

2. dehydroquinate dehydratase;3-dehydroquinate dehydratase, EC 4.2.1.10
   3-dehydroquinate <-> 3-dehydroshikimate + H2O  (system)
   Genes: PP_0560 or PP_2407 or PP_3003

3. 3-dehydroshikimate dehydratase, EC 4.2.1.118
   3-dehydroshikimate -> protocatechuate + H2O  (system)
   Genes: PP_2554

Genes: PP_2554, PP_2406, PP_0560, PP_2407, PP_3003